Pathway: Metabolic pathways - Rickettsia prowazekii RpGvF24 (part 1 of 3)
KEGG pathway rpv01100
Organism: Rickettsia prowazekii RpGvF24 (Prokaryotes > Bacteria > Alphaproteobacteria > Rickettsia)
Genes are placed on KEGG's reference pathway by orthology. The organism may not use every step.
Class: Pathway map

Fatty acid biosynthesis, elongation (module M00083, complete in this genome):
1) Acetyl-[acyl-carrier protein] + Malonyl-[acyl-carrier protein] <=> Acetoacetyl-[acp]. Acetyl-[acyl-carrier protein] + Malonyl-[acyl-carrier protein] <=> Acetoacetyl-[acp] + CO2 + Acyl-carrier protein (R04355, EC 2.3.1.179). Catalysed by 3-oxoacyl-[acyl-carrier-protein] synthase II: MA7_03700.
2) Acetoacetyl-[acp] <=> (3R)-3-Hydroxybutanoyl-[acyl-carrier protein]. (3R)-3-Hydroxybutanoyl-[acyl-carrier protein] + NADP+ <=> Acetoacetyl-[acp] + NADPH + H+ (R04533, EC 1.1.1.100). Catalysed by 3-oxoacyl-[acyl-carrier protein] reductase: fabG (MA7_03690).
3) (3R)-3-Hydroxybutanoyl-[acyl-carrier protein] <=> But-2-enoyl-[acyl-carrier protein]. (3R)-3-Hydroxybutanoyl-[acyl-carrier protein] <=> But-2-enoyl-[acyl-carrier protein] + H2O (R04428, EC 4.2.1.59). Catalysed by 3-hydroxyacyl-[acyl-carrier-protein] dehydratase: fabZ (MA7_00035).
4) But-2-enoyl-[acyl-carrier protein] <=> Butyryl-[acp]. Butyryl-[acp] + NAD+ <=> But-2-enoyl-[acyl-carrier protein] + NADH + H+ (R04429, EC 1.3.1.9). Catalysed by enoyl-[acyl-carrier protein] reductase I: MA7_01770. Alternatively: Butyryl-[acp] + NADP+ <=> But-2-enoyl-[acyl-carrier protein] + NADPH + H+ (R04430, EC 1.3.1.10). Catalysed by enoyl-[acyl-carrier protein] reductase I: MA7_01770.
5) Butyryl-[acp] + Malonyl-[acyl-carrier protein] <=> 3-Oxohexanoyl-[acp]. Butyryl-[acp] + Malonyl-[acyl-carrier protein] <=> 3-Oxohexanoyl-[acp] + CO2 + Acyl-carrier protein (R04952, EC 2.3.1.179). Catalysed by 3-oxoacyl-[acyl-carrier-protein] synthase II: MA7_03700.
6) 3-Oxohexanoyl-[acp] <=> (3R)-3-Hydroxyhexanoyl-[acyl-carrier protein]. (3R)-3-Hydroxyhexanoyl-[acyl-carrier protein] + NADP+ <=> 3-Oxohexanoyl-[acp] + NADPH + H+ (R04953, EC 1.1.1.100). Catalysed by 3-oxoacyl-[acyl-carrier protein] reductase: fabG.
7) (3R)-3-Hydroxyhexanoyl-[acyl-carrier protein] <=> trans-Hex-2-enoyl-[acp]. (3R)-3-Hydroxyhexanoyl-[acyl-carrier protein] <=> trans-Hex-2-enoyl-[acp] + H2O (R04954, EC 4.2.1.59). Catalysed by 3-hydroxyacyl-[acyl-carrier-protein] dehydratase: fabZ.
8) trans-Hex-2-enoyl-[acp] <=> Hexanoyl-[acp]. Hexanoyl-[acp] + NAD+ <=> trans-Hex-2-enoyl-[acp] + NADH + H+ (R04955, EC 1.3.1.9). Catalysed by enoyl-[acyl-carrier protein] reductase I: MA7_01770. Alternatively: Hexanoyl-[acp] + NADP+ <=> trans-Hex-2-enoyl-[acp] + NADPH + H+ (R04956, EC 1.3.1.10). Catalysed by enoyl-[acyl-carrier protein] reductase I: MA7_01770.
9) Hexanoyl-[acp] + Malonyl-[acyl-carrier protein] <=> 3-Oxooctanoyl-[acp]. Hexanoyl-[acp] + Malonyl-[acyl-carrier protein] <=> 3-Oxooctanoyl-[acp] + CO2 + Acyl-carrier protein (R04957, EC 2.3.1.179). Catalysed by 3-oxoacyl-[acyl-carrier-protein] synthase II: MA7_03700.
10) 3-Oxooctanoyl-[acp] <=> (3R)-3-Hydroxyoctanoyl-[acyl-carrier protein]. (3R)-3-Hydroxyoctanoyl-[acyl-carrier protein] + NADP+ <=> 3-Oxooctanoyl-[acp] + NADPH + H+ (R04536, EC 1.1.1.100). Catalysed by 3-oxoacyl-[acyl-carrier protein] reductase: fabG.
11) (3R)-3-Hydroxyoctanoyl-[acyl-carrier protein] <=> trans-Oct-2-enoyl-[acp]. (3R)-3-Hydroxyoctanoyl-[acyl-carrier protein] <=> trans-Oct-2-enoyl-[acp] + H2O (R04537, EC 4.2.1.59). Catalysed by 3-hydroxyacyl-[acyl-carrier-protein] dehydratase: fabZ.
12) trans-Oct-2-enoyl-[acp] <=> Octanoyl-[acp]. Octanoyl-[acp] + NAD+ <=> trans-Oct-2-enoyl-[acp] + NADH + H+ (R04958, EC 1.3.1.9). Catalysed by enoyl-[acyl-carrier protein] reductase I: MA7_01770. Alternatively: Octanoyl-[acp] + NADP+ <=> trans-Oct-2-enoyl-[acp] + NADPH + H+ (R04959, EC 1.3.1.10). Catalysed by enoyl-[acyl-carrier protein] reductase I: MA7_01770.
13) Octanoyl-[acp] + Malonyl-[acyl-carrier protein] <=> 3-Oxodecanoyl-[acp]. Octanoyl-[acp] + Malonyl-[acyl-carrier protein] <=> 3-Oxodecanoyl-[acp] + CO2 + Acyl-carrier protein (R04960, EC 2.3.1.179). Catalysed by 3-oxoacyl-[acyl-carrier-protein] synthase II: MA7_03700.
14) 3-Oxodecanoyl-[acp] <=> (3R)-3-Hydroxydecanoyl-[acyl-carrier protein]. (3R)-3-Hydroxydecanoyl-[acyl-carrier protein] + NADP+ <=> 3-Oxodecanoyl-[acp] + NADPH (R04534, EC 1.1.1.100). Catalysed by 3-oxoacyl-[acyl-carrier protein] reductase: fabG.
15) (3R)-3-Hydroxydecanoyl-[acyl-carrier protein] <=> trans-Dec-2-enoyl-[acp]. (3R)-3-Hydroxydecanoyl-[acyl-carrier protein] <=> trans-Dec-2-enoyl-[acp] + H2O (R04535, EC 4.2.1.59). Catalysed by 3-hydroxyacyl-[acyl-carrier-protein] dehydratase: fabZ.
16) trans-Dec-2-enoyl-[acp] <=> Decanoyl-[acp]. Decanoyl-[acp] + NAD+ <=> trans-Dec-2-enoyl-[acp] + NADH + H+ (R04961, EC 1.3.1.9). Catalysed by enoyl-[acyl-carrier protein] reductase I: MA7_01770. Alternatively: Decanoyl-[acp] + NADP+ <=> trans-Dec-2-enoyl-[acp] + NADPH + H+ (R04962, EC 1.3.1.10). Catalysed by enoyl-[acyl-carrier protein] reductase I: MA7_01770.
17) Decanoyl-[acp] + Malonyl-[acyl-carrier protein] <=> 3-Oxododecanoyl-[acp]. Decanoyl-[acp] + Malonyl-[acyl-carrier protein] <=> 3-Oxododecanoyl-[acp] + CO2 + Acyl-carrier protein (R04963, EC 2.3.1.179). Catalysed by 3-oxoacyl-[acyl-carrier-protein] synthase II: MA7_03700.
18) 3-Oxododecanoyl-[acp] <=> (3R)-3-Hydroxydodecanoyl-[acyl-carrier protein]. (3R)-3-Hydroxydodecanoyl-[acyl-carrier protein] + NADP+ <=> 3-Oxododecanoyl-[acp] + NADPH + H+ (R04964, EC 1.1.1.100). Catalysed by 3-oxoacyl-[acyl-carrier protein] reductase: fabG.
19) (3R)-3-Hydroxydodecanoyl-[acyl-carrier protein] <=> trans-Dodec-2-enoyl-[acp]. (3R)-3-Hydroxydodecanoyl-[acyl-carrier protein] <=> trans-Dodec-2-enoyl-[acp] + H2O (R04965, EC 4.2.1.59). Catalysed by 3-hydroxyacyl-[acyl-carrier-protein] dehydratase: fabZ.
20) trans-Dodec-2-enoyl-[acp] <=> Dodecanoyl-[acyl-carrier protein]. Dodecanoyl-[acyl-carrier protein] + NAD+ <=> trans-Dodec-2-enoyl-[acp] + NADH + H+ (R04724, EC 1.3.1.9). Catalysed by enoyl-[acyl-carrier protein] reductase I: MA7_01770. Alternatively: Dodecanoyl-[acyl-carrier protein] + NADP+ <=> trans-Dodec-2-enoyl-[acp] + NADPH + H+ (R04725, EC 1.3.1.10). Catalysed by enoyl-[acyl-carrier protein] reductase I: MA7_01770.
21) Dodecanoyl-[acyl-carrier protein] + Malonyl-[acyl-carrier protein] <=> 3-Oxotetradecanoyl-[acp]. Dodecanoyl-[acyl-carrier protein] + Malonyl-[acyl-carrier protein] <=> 3-Oxotetradecanoyl-[acp] + CO2 + Acyl-carrier protein (R04726, EC 2.3.1.179). Catalysed by 3-oxoacyl-[acyl-carrier-protein] synthase II: MA7_03700.
22) 3-Oxotetradecanoyl-[acp] <=> (3R)-3-Hydroxytetradecanoyl-[acyl-carrier protein]. (3R)-3-Hydroxytetradecanoyl-[acyl-carrier protein] + NADP+ <=> 3-Oxotetradecanoyl-[acp] + NADPH + H+ (R04566, EC 1.1.1.100). Catalysed by 3-oxoacyl-[acyl-carrier protein] reductase: fabG.
23) (3R)-3-Hydroxytetradecanoyl-[acyl-carrier protein] <=> trans-Tetradec-2-enoyl-[acp]. (3R)-3-Hydroxytetradecanoyl-[acyl-carrier protein] <=> trans-Tetradec-2-enoyl-[acp] + H2O (R04568, EC 4.2.1.59). Catalysed by 3-hydroxyacyl-[acyl-carrier-protein] dehydratase: fabZ.
24) trans-Tetradec-2-enoyl-[acp] <=> Tetradecanoyl-[acp]. Tetradecanoyl-[acp] + NAD+ <=> trans-Tetradec-2-enoyl-[acp] + NADH + H+ (R04966, EC 1.3.1.9). Catalysed by enoyl-[acyl-carrier protein] reductase I: MA7_01770. Alternatively: Tetradecanoyl-[acp] + NADP+ <=> trans-Tetradec-2-enoyl-[acp] + NADPH + H+ (R04967, EC 1.3.1.10). Catalysed by enoyl-[acyl-carrier protein] reductase I: MA7_01770.
25) Tetradecanoyl-[acp] + Malonyl-[acyl-carrier protein] <=> 3-Oxohexadecanoyl-[acp]. Tetradecanoyl-[acp] + Malonyl-[acyl-carrier protein] <=> 3-Oxohexadecanoyl-[acp] + CO2 + Acyl-carrier protein (R04968, EC 2.3.1.179). Catalysed by 3-oxoacyl-[acyl-carrier-protein] synthase II: MA7_03700.
26) 3-Oxohexadecanoyl-[acp] <=> (3R)-3-Hydroxypalmitoyl-[acyl-carrier protein]. (3R)-3-Hydroxypalmitoyl-[acyl-carrier protein] + NADP+ <=> 3-Oxohexadecanoyl-[acp] + NADPH + H+ (R04543, EC 1.1.1.100). Catalysed by 3-oxoacyl-[acyl-carrier protein] reductase: fabG.
27) (3R)-3-Hydroxypalmitoyl-[acyl-carrier protein] <=> trans-Hexadec-2-enoyl-[acp]. (3R)-3-Hydroxypalmitoyl-[acyl-carrier protein] <=> trans-Hexadec-2-enoyl-[acp] + H2O (R04544, EC 4.2.1.59). Catalysed by 3-hydroxyacyl-[acyl-carrier-protein] dehydratase: fabZ.
28) trans-Hexadec-2-enoyl-[acp] <=> Hexadecanoyl-[acp]. Hexadecanoyl-[acp] + NAD+ <=> trans-Hexadec-2-enoyl-[acp] + NADH + H+ (R04969, EC 1.3.1.9). Catalysed by enoyl-[acyl-carrier protein] reductase I: MA7_01770. Alternatively: Hexadecanoyl-[acp] + NADP+ <=> trans-Hexadec-2-enoyl-[acp] + NADPH + H+ (R04970, EC 1.3.1.10). Catalysed by enoyl-[acyl-carrier protein] reductase I: MA7_01770.

Citrate cycle (TCA cycle, Krebs cycle) (module M00009, complete in this genome):
1) Acetyl-CoA + Oxaloacetate <=> Citrate. Citrate + CoA <=> Acetyl-CoA + H2O + Oxaloacetate (R00351, EC 2.3.3.1). Catalysed by citrate synthase: gltA (MA7_04080).
2) Citrate <=> Isocitrate. Citrate <=> cis-Aconitate + H2O (R01325, EC 4.2.1.3). Catalysed by aconitate hydratase A / 2-methylisocitrate dehydratase: MA7_03865. Then: Isocitrate <=> cis-Aconitate + H2O (R01900, EC 4.2.1.3). Catalysed by aconitate hydratase A / 2-methylisocitrate dehydratase: MA7_03865. Alternatively: Citrate <=> Isocitrate (R01324, EC 4.2.1.3). Catalysed by aconitate hydratase A / 2-methylisocitrate dehydratase: MA7_03865.
3) Isocitrate <=> 2-Oxoglutarate. Isocitrate + NADP+ <=> Oxalosuccinate + NADPH + H+ (R01899, EC 1.1.1.42). Catalysed by isocitrate dehydrogenase: MA7_01290. Then: Oxalosuccinate <=> 2-Oxoglutarate + CO2 (R00268, EC 1.1.1.42). Catalysed by isocitrate dehydrogenase: MA7_01290. Alternatively: Isocitrate + NADP+ <=> 2-Oxoglutarate + CO2 + NADPH + H+ (R00267, EC 1.1.1.42). Catalysed by isocitrate dehydrogenase: MA7_01290.
4) 2-Oxoglutarate + Enzyme N6-(lipoyl)lysine => [Dihydrolipoyllysine-residue succinyltransferase] S-succinyldihydrolipoyllysine. 2-Oxoglutarate + Thiamin diphosphate <=> 3-Carboxy-1-hydroxypropyl-ThPP + CO2 (R00621, EC 1.2.4.2). Catalysed by 2-oxoglutarate dehydrogenase E1 component: sucA (MA7_00870). Then: 3-Carboxy-1-hydroxypropyl-ThPP + Enzyme N6-(lipoyl)lysine <=> [Dihydrolipoyllysine-residue succinyltransferase] S-succinyldihydrolipoyllysine + Thiamin diphosphate (R03316, EC 1.2.4.2). Catalysed by 2-oxoglutarate dehydrogenase E1 component: sucA. Alternatively: 2-Oxoglutarate + Enzyme N6-(lipoyl)lysine <=> [Dihydrolipoyllysine-residue succinyltransferase] S-succinyldihydrolipoyllysine + CO2 (R01700, EC 1.2.4.2). Catalysed by 2-oxoglutarate dehydrogenase E1 component: sucA.
5) [Dihydrolipoyllysine-residue succinyltransferase] S-succinyldihydrolipoyllysine => Succinyl-CoA + Enzyme N6-(dihydrolipoyl)lysine. Succinyl-CoA + Enzyme N6-(dihydrolipoyl)lysine <=> CoA + [Dihydrolipoyllysine-residue succinyltransferase] S-succinyldihydrolipoyllysine (R02570, EC 2.3.1.61). Catalysed by 2-oxoglutarate dehydrogenase E2 component (dihydrolipoamide succinyltransferase): MA7_00865.
6) Enzyme N6-(dihydrolipoyl)lysine <=> Enzyme N6-(lipoyl)lysine. Enzyme N6-(dihydrolipoyl)lysine + NAD+ <=> Enzyme N6-(lipoyl)lysine + NADH + H+ (R07618, EC 1.8.1.4). Catalysed by dihydrolipoyl dehydrogenase: MA7_02230, MA7_03895.
7) Succinyl-CoA <=> Succinate. ATP + Succinate + CoA <=> ADP + Orthophosphate + Succinyl-CoA (R00405, EC 6.2.1.5). Catalysed by succinyl-CoA synthetase alpha subunit: MA7_02095; succinyl-CoA synthetase beta subunit: sucC (MA7_02100).
8) Succinate <=> Fumarate. Quinone + Succinate <=> Hydroquinone + Fumarate (R02164, EC 1.3.5.1). Catalysed by succinate dehydrogenase flavoprotein subunit: sdhA (MA7_00620); succinate dehydrogenase iron-sulfur subunit: sdhB (MA7_00205); succinate dehydrogenase cytochrome b subunit: MA7_00610; succinate dehydrogenase membrane anchor subunit: MA7_00615.
9) Fumarate <=> (S)-Malate. (S)-Malate <=> Fumarate + H2O (R01082, EC 4.2.1.2). Catalysed by fumarate hydratase, class II: fumC (MA7_03185).
10) (S)-Malate <=> Oxaloacetate. (S)-Malate + NAD+ <=> Oxaloacetate + NADH + H+ (R00342, EC 1.1.1.37). Catalysed by malate dehydrogenase: MA7_01825.

Deoxyribonucleotide biosynthesis, ADP/GDP/CDP/UDP => dATP/dGTP/dCTP/dUTP (module M00053, complete in this genome):
1) ADP <=> dADP. dADP + Thioredoxin disulfide + H2O <=> Thioredoxin + ADP (R02017, EC 1.17.4.1). Catalysed by ribonucleoside-diphosphate reductase alpha chain: MA7_02465; ribonucleoside-diphosphate reductase beta chain: nrdF (MA7_02460).
2) dADP <=> dATP. ATP + dADP <=> ADP + dATP (R01137, EC 2.7.4.6). Catalysed by nucleoside-diphosphate kinase: ndk (MA7_00265).
3) New starting compound: GDP <=> dGDP. dGDP + Thioredoxin disulfide + H2O <=> GDP + Thioredoxin (R02019, EC 1.17.4.1). Catalysed by ribonucleoside-diphosphate reductase alpha chain: MA7_02465; ribonucleoside-diphosphate reductase beta chain: nrdF.
4) dGDP <=> dGTP. ATP + dGDP <=> ADP + dGTP (R01857, EC 2.7.4.6). Catalysed by nucleoside-diphosphate kinase: ndk.
5) New starting compound: CDP <=> dCDP. dCDP + Thioredoxin disulfide + H2O <=> Thioredoxin + CDP (R02024, EC 1.17.4.1). Catalysed by ribonucleoside-diphosphate reductase alpha chain: MA7_02465; ribonucleoside-diphosphate reductase beta chain: nrdF.
6) dCDP <=> dCTP. ATP + dCDP <=> ADP + dCTP (R02326, EC 2.7.4.6). Catalysed by nucleoside-diphosphate kinase: ndk.
7) New starting compound: UDP <=> dUDP. dUDP + Thioredoxin disulfide + H2O <=> Thioredoxin + UDP (R02018, EC 1.17.4.1). Catalysed by ribonucleoside-diphosphate reductase alpha chain: MA7_02465; ribonucleoside-diphosphate reductase beta chain: nrdF.
8) dUDP <=> dUTP. ATP + dUDP <=> ADP + dUTP (R02331, EC 2.7.4.6). Catalysed by nucleoside-diphosphate kinase: ndk.

PreQ1 biosynthesis, GTP => 7-Aminomethyl-7-deazaguanine (module M00988, complete in this genome):
1) GTP <=> Formamidopyrimidine nucleoside triphosphate. GTP + H2O <=> Formamidopyrimidine nucleoside triphosphate (R00428, EC 3.5.4.16). Catalysed by GTP cyclohydrolase IA: folE (MA7_01850).
2) Formamidopyrimidine nucleoside triphosphate <=> 2,5-Diaminopyrimidine nucleoside triphosphate. Formamidopyrimidine nucleoside triphosphate + H2O <=> 2,5-Diaminopyrimidine nucleoside triphosphate + Formate (R05046, EC 3.5.4.16). Catalysed by GTP cyclohydrolase IA: folE.
3) 2,5-Diaminopyrimidine nucleoside triphosphate <=> 2,5-Diamino-6-(5'-triphosphoryl-3',4'-trihydroxy-2'-oxopentyl)-amino-4-oxopyrimidine (R05048, EC 3.5.4.16). Catalysed by GTP cyclohydrolase IA: folE.
4) 2,5-Diamino-6-(5'-triphosphoryl-3',4'-trihydroxy-2'-oxopentyl)-amino-4-oxopyrimidine <=> 7,8-Dihydroneopterin 3'-triphosphate. 7,8-Dihydroneopterin 3'-triphosphate + H2O <=> 2,5-Diamino-6-(5'-triphosphoryl-3',4'-trihydroxy-2'-oxopentyl)-amino-4-oxopyrimidine (R04639, EC 3.5.4.16). Catalysed by GTP cyclohydrolase IA: folE.
5) 7,8-Dihydroneopterin 3'-triphosphate <=> 6-Carboxy-5,6,7,8-tetrahydropterin. 7,8-Dihydroneopterin 3'-triphosphate + H2O <=> 6-Carboxy-5,6,7,8-tetrahydropterin + Acetaldehyde + Triphosphate (R09959, EC 4.1.2.50). Catalysed by 6-pyruvoyltetrahydropterin/6-carboxytetrahydropterin synthase: MA7_00860.
6) 6-Carboxy-5,6,7,8-tetrahydropterin <=> 7-Carboxy-7-carbaguanine. 6-Carboxy-5,6,7,8-tetrahydropterin <=> 7-Carboxy-7-carbaguanine + Ammonia (R10002, EC 4.3.99.3). Catalysed by 7-carboxy-7-deazaguanine synthase: MA7_02905.
7) 7-Carboxy-7-carbaguanine <=> 7-Cyano-7-carbaguanine. 2 ATP + Ammonia + 7-Carboxy-7-carbaguanine <=> 2 AMP + 2 Diphosphate + 7-Cyano-7-carbaguanine (R09978, EC 6.3.4.20). Catalysed by 7-cyano-7-deazaguanine synthase: MA7_03330.
8) 7-Cyano-7-carbaguanine <=> 7-Aminomethyl-7-carbaguanine. 7-Aminomethyl-7-carbaguanine + 2 NADP+ <=> 7-Cyano-7-carbaguanine + 2 NADPH + 2 H+ (R07605, EC 1.7.1.13). Catalysed by 7-cyano-7-deazaguanine reductase: queF (MA7_00350).

Pyrimidine deoxyribonucleotide biosynthesis, UDP => dTTP (module M00938, complete in this genome):
1) UDP <=> dUDP. Reaction R02018 (MA7_02465, nrdF), as in step 7 of module M00053.
2) dUDP <=> dUTP. Reaction R02331 (ndk), as in step 8 of module M00053.
3) dUTP <=> dUMP. dUTP + H2O <=> dUMP + Diphosphate (R02100, EC 3.6.1.23). Catalysed by dUTP diphosphatase: dut (MA7_01930).
4) dUMP <=> dTMP. 5,10-Methylenetetrahydrofolate + dUMP + NADPH + H+ <=> Tetrahydrofolate + dTMP + NADP+ (R06613, EC 2.1.1.148). Catalysed by thymidylate synthase (FAD): thyX (MA7_01460).
5) dTMP <=> dTDP. ATP + dTMP <=> ADP + dTDP (R02094, EC 2.7.4.9). Catalysed by dTMP kinase: tmk (MA7_03280).
6) dTDP <=> dTTP. ATP + dTDP <=> ADP + dTTP (R02093, EC 2.7.4.6). Catalysed by nucleoside-diphosphate kinase: ndk.

Pyrimidine ribonucleotide biosynthesis, UMP => UDP/UTP,CDP/CTP (module M00052, complete in this genome):
1) UMP <=> UDP. ATP + UMP <=> ADP + UDP (R00158, EC 2.7.4.22). Catalysed by uridylate kinase: pyrH (MA7_00750).
2) UDP <=> UTP. ATP + UDP <=> ADP + UTP (R00156, EC 2.7.4.6). Catalysed by nucleoside-diphosphate kinase: ndk.
3) UTP <=> CTP. ATP + UTP + Ammonia <=> ADP + Orthophosphate + CTP (R00571, EC 6.3.4.2). Catalysed by CTP synthase: pyrG (MA7_01835). Alternatively: ATP + UTP + L-Glutamine + H2O <=> ADP + Orthophosphate + CTP + L-Glutamate (R00573, EC 6.3.4.2). Catalysed by CTP synthase: pyrG.
4) CTP <=> CDP. ATP + CDP <=> ADP + CTP (R00570, EC 2.7.4.6). Catalysed by nucleoside-diphosphate kinase: ndk.

Lipoic acid biosynthesis, plants and bacteria, octanoyl-ACP => dihydrolipoyl-E2/H (module M00881, complete in this genome):
1) Octanoyl-[acp] <=> [Lipoyl-carrier protein E2]-N6-octanoyl-L-lysine. Octanoyl-[acp] + Lipoyl-carrier protein E2 <=> [Lipoyl-carrier protein E2]-N6-octanoyl-L-lysine + Acyl-carrier protein (R12427, EC 2.3.1.181). Catalysed by lipoyl(octanoyl) transferase: MA7_04235.
2) [Lipoyl-carrier protein E2]-N6-octanoyl-L-lysine <=> Enzyme N6-(dihydrolipoyl)lysine. [Lipoyl-carrier protein E2]-N6-octanoyl-L-lysine + [Fe-S] cluster scaffold protein carrying a [4Fe-4S]2+ cluster + 2 S-Adenosyl-L-methionine + 2 Reduced [2Fe-2S] ferredoxin + 8 H+ <=> Enzyme N6-(dihydrolipoyl)lysine + [Fe-S] cluster scaffold protein + 2 Hydrogen sulfide + 4 Fe2+ + 2 L-Methionine + 2 5'-Deoxyadenosine + 2 Oxidized [2Fe-2S] ferredoxin (R12423, EC 2.8.1.8). Catalysed by lipoyl synthase: MA7_03585.
3) From the substrate of step 1: Octanoyl-[acp] <=> [Glycine cleavage system H]-N6-octanoyl-L-lysine. Octanoyl-[acp] + Glycine cleavage system H <=> [Glycine cleavage system H]-N6-octanoyl-L-lysine + Acyl-carrier protein (R12428, EC 2.3.1.181). Catalysed by lipoyl(octanoyl) transferase: MA7_04235.
4) [Glycine cleavage system H]-N6-octanoyl-L-lysine <=> Dihydrolipoylprotein. [Glycine cleavage system H]-N6-octanoyl-L-lysine + [Fe-S] cluster scaffold protein carrying a [4Fe-4S]2+ cluster + 2 S-Adenosyl-L-methionine + 2 Reduced [2Fe-2S] ferredoxin + 8 H+ <=> Dihydrolipoylprotein + [Fe-S] cluster scaffold protein + 2 Hydrogen sulfide + 4 Fe2+ + 2 L-Methionine + 2 5'-Deoxyadenosine + 2 Oxidized [2Fe-2S] ferredoxin (R12424, EC 2.8.1.8). Catalysed by lipoyl synthase: MA7_03585.

Phosphatidylethanolamine (PE) biosynthesis, PA => PS => PE (module M00093, complete in this genome):
1) Phosphatidate <=> CDP-diacylglycerol. CTP + Phosphatidate <=> Diphosphate + CDP-diacylglycerol (R01799, EC 2.7.7.41). Catalysed by phosphatidate cytidylyltransferase: MA7_02055.
2) CDP-diacylglycerol <=> Phosphatidylserine. CDP-diacylglycerol + L-Serine <=> CMP + Phosphatidylserine (R01800, EC 2.7.8.8). Catalysed by CDP-diacylglycerol---serine O-phosphatidyltransferase: MA7_01175.
3) Phosphatidylserine <=> Phosphatidylethanolamine. Phosphatidylserine <=> Phosphatidylethanolamine + CO2 (R02055, EC 4.1.1.65). Catalysed by phosphatidylserine decarboxylase: MA7_01170.

Phosphate acetyltransferase-acetate kinase pathway, acetyl-CoA => acetate (module M00579, complete in this genome):
1) Acetyl-CoA <=> Acetyl phosphate. Acetyl-CoA + Orthophosphate <=> CoA + Acetyl phosphate (R00230, EC 2.3.1.8). Catalysed by phosphate acetyltransferase: MA7_00525.
2) Acetyl phosphate <=> Acetate. ATP + Acetate <=> ADP + Acetyl phosphate (R00315, EC 2.7.2.1). Catalysed by acetate kinase: MA7_00530.

CAM (Crassulacean acid metabolism), light (module M00169, complete in this genome):
1) (S)-Malate <=> Pyruvate + CO2. (S)-Malate + NADP+ <=> Pyruvate + CO2 + NADPH + H+ (R00216, EC 1.1.1.40). Catalysed by malate dehydrogenase (oxaloacetate-decarboxylating)(NADP+): MA7_01810.
2) Pyruvate <=> Phosphoenolpyruvate. ATP + Pyruvate + Orthophosphate <=> AMP + Phosphoenolpyruvate + Diphosphate (R00206, EC 2.7.9.1). Catalysed by pyruvate, orthophosphate dikinase: MA7_02370.

KDO2-lipid A biosynthesis, Raetz pathway, LpxL-LpxM type (module M00060, partly present):
1) UDP-N-acetyl-alpha-D-glucosamine <=> UDP-3-O-(3-hydroxytetradecanoyl)-N-acetylglucosamine. (3R)-3-Hydroxytetradecanoyl-[acyl-carrier protein] + UDP-N-acetyl-alpha-D-glucosamine <=> Acyl-carrier protein + UDP-3-O-(3-hydroxytetradecanoyl)-N-acetylglucosamine (R04567, EC 2.3.1.129). Catalysed by UDP-N-acetylglucosamine acyltransferase: MA7_00030.
2) UDP-3-O-(3-hydroxytetradecanoyl)-N-acetylglucosamine <=> UDP-3-O-(3-hydroxytetradecanoyl)-D-glucosamine. UDP-3-O-(3-hydroxytetradecanoyl)-N-acetylglucosamine + H2O <=> UDP-3-O-(3-hydroxytetradecanoyl)-D-glucosamine + Acetate (R04587, EC 3.5.1.108). Catalysed by UDP-3-O-[3-hydroxymyristoyl] N-acetylglucosamine deacetylase: lpxC (MA7_01235).
3) UDP-3-O-(3-hydroxytetradecanoyl)-D-glucosamine <=> UDP-2,3-bis(3-hydroxytetradecanoyl)glucosamine. UDP-3-O-(3-hydroxytetradecanoyl)-D-glucosamine + (3R)-3-Hydroxytetradecanoyl-[acyl-carrier protein] <=> UDP-2,3-bis(3-hydroxytetradecanoyl)glucosamine + Acyl-carrier protein (R04550, EC 2.3.1.191). Catalysed by UDP-3-O-[3-hydroxymyristoyl] glucosamine N-acyltransferase: lpxD (MA7_00040).
4) UDP-2,3-bis(3-hydroxytetradecanoyl)glucosamine <=> Lipid X. UDP-2,3-bis(3-hydroxytetradecanoyl)glucosamine + H2O <=> UMP + Lipid X (R04549, EC 3.6.1.54). Catalysed by UDP-2,3-diacylglucosamine hydrolase: MA7_03530.
5) UDP-2,3-bis(3-hydroxytetradecanoyl)glucosamine + Lipid X <=> Lipid A disaccharide. UDP-2,3-bis(3-hydroxytetradecanoyl)glucosamine + Lipid X <=> UDP + Lipid A disaccharide (R04606, EC 2.4.1.182). Catalysed by lipid-A-disaccharide synthase: lpxB (MA7_01560).
6) Lipid A disaccharide <=> 2,3,2'3'-Tetrakis(3-hydroxytetradecanoyl)-D-glucosaminyl-1,6-beta-D-glucosamine 1,4'-bisphosphate. ATP + Lipid A disaccharide <=> ADP + 2,3,2'3'-Tetrakis(3-hydroxytetradecanoyl)-D-glucosaminyl-1,6-beta-D-glucosamine 1,4'-bisphosphate (R04657, EC 2.7.1.130). Catalysed by tetraacyldisaccharide 4'-kinase: lpxK (MA7_03490).
7) 2,3,2'3'-Tetrakis(3-hydroxytetradecanoyl)-D-glucosaminyl-1,6-beta-D-glucosamine 1,4'-bisphosphate <=> 3-Deoxy-D-manno-octulosonyl-lipid IV(A). 2,3,2'3'-Tetrakis(3-hydroxytetradecanoyl)-D-glucosaminyl-1,6-beta-D-glucosamine 1,4'-bisphosphate + CMP-3-deoxy-D-manno-octulosonate <=> 3-Deoxy-D-manno-octulosonyl-lipid IV(A) + CMP (R04658, EC 2.4.99.12). Catalysed by 3-deoxy-D-manno-octulosonic-acid transferase: MA7_00425.
8) 3-Deoxy-D-manno-octulosonyl-lipid IV(A) <=> KDO2-lipid IVA. 3-Deoxy-D-manno-octulosonyl-lipid IV(A) + CMP-3-deoxy-D-manno-octulosonate <=> KDO2-lipid IVA + CMP (R05074, EC 2.4.99.13). Catalysed by 3-deoxy-D-manno-octulosonic-acid transferase: MA7_00425.
9) KDO2-lipid IVA <=> Lauroyl-KDO2-lipid IV(A). Dodecanoyl-[acyl-carrier protein] + KDO2-lipid IVA <=> Lauroyl-KDO2-lipid IV(A) + Acyl-carrier protein (R05146, EC 2.3.1.241). Catalysed by Kdo2-lipid IVA lauroyltransferase/acyltransferase: MA7_03485.
10) Lauroyl-KDO2-lipid IV(A) <=> KDO2-lipid A. Reaction R05075. No gene is listed for this step.

Lysine biosynthesis, succinyl-DAP pathway, aspartate => lysine (module M00016, partly present):
1) L-Aspartate <=> 4-Phospho-L-aspartate. ATP + L-Aspartate <=> ADP + 4-Phospho-L-aspartate (R00480, EC 2.7.2.4). Catalysed by aspartate kinase: MA7_03640.
2) 4-Phospho-L-aspartate <=> L-Aspartate 4-semialdehyde. L-Aspartate 4-semialdehyde + Orthophosphate + NADP+ <=> 4-Phospho-L-aspartate + NADPH + H+ (R02291, EC 1.2.1.11). Catalysed by aspartate-semialdehyde dehydrogenase: MA7_01535.
3) L-Aspartate 4-semialdehyde <=> (2S,4S)-4-Hydroxy-2,3,4,5-tetrahydrodipicolinate. L-Aspartate 4-semialdehyde + Pyruvate <=> (2S,4S)-4-Hydroxy-2,3,4,5-tetrahydrodipicolinate + H2O (R10147, EC 4.3.3.7). Catalysed by 4-hydroxy-tetrahydrodipicolinate synthase: MA7_02080.
4) (2S,4S)-4-Hydroxy-2,3,4,5-tetrahydrodipicolinate <=> 2,3,4,5-Tetrahydrodipicolinate. 2,3,4,5-Tetrahydrodipicolinate + NAD+ + H2O <=> (2S,4S)-4-Hydroxy-2,3,4,5-tetrahydrodipicolinate + NADH + H+ (R04198, EC 1.17.1.8). Catalysed by 4-hydroxy-tetrahydrodipicolinate reductase: MA7_00715. Alternatively: 2,3,4,5-Tetrahydrodipicolinate + NADP+ + H2O <=> (2S,4S)-4-Hydroxy-2,3,4,5-tetrahydrodipicolinate + NADPH + H+ (R04199, EC 1.17.1.8). Catalysed by 4-hydroxy-tetrahydrodipicolinate reductase: MA7_00715.
5) 2,3,4,5-Tetrahydrodipicolinate <=> N-Succinyl-2-L-amino-6-oxoheptanedioate. Succinyl-CoA + 2,3,4,5-Tetrahydrodipicolinate + H2O <=> CoA + N-Succinyl-2-L-amino-6-oxoheptanedioate (R04365, EC 2.3.1.117). Catalysed by 2,3,4,5-tetrahydropyridine-2,6-dicarboxylate N-succinyltransferase: dapD (MA7_00945).
6) N-Succinyl-2-L-amino-6-oxoheptanedioate <=> N-Succinyl-LL-2,6-diaminoheptanedioate. Reaction R04475. No gene is listed for this step.
7) N-Succinyl-LL-2,6-diaminoheptanedioate <=> LL-2,6-Diaminoheptanedioate. N-Succinyl-LL-2,6-diaminoheptanedioate + H2O <=> Succinate + LL-2,6-Diaminoheptanedioate (R02734, EC 3.5.1.18). Catalysed by succinyl-diaminopimelate desuccinylase: MA7_04225.
8) LL-2,6-Diaminoheptanedioate <=> meso-2,6-Diaminoheptanedioate (R02735, EC 5.1.1.7). Catalysed by diaminopimelate epimerase: dapF (MA7_02010).
9) meso-2,6-Diaminoheptanedioate <=> L-Lysine. Reaction R00451. No gene is listed for this step.
